# Cardiolipin Biosynthesis CL(a-13:0/i-21:0/a-17:0/i-12:0)[rac] (SMP0529078)

Organism: Mus musculus
Category: Metabolite Pathway / Metabolic

## Description
Cardiolipin (CL) is an important component of the inner mitochondrial membrane where it constitutes about 20% of the total lipid composition. It is essential for the optimal function of numerous enzymes that are involved in mitochondrial energy metabolism (Wikipedia). Cardiolipin biosynthesis occurs mainly in the mitochondria, but there also exists an alternative synthesis route for CDP-diacylglycerol that takes place in the endoplasmic reticulum. This second route may supplement this pathway. All membrane-localized enzymes are coloured dark green in the image. First, dihydroxyacetone phosphate (or glycerone phosphate) from glycolysis is used by the cytosolic enzyme glycerol-3-phosphate dehydrogenase [NAD(+)] to synthesize sn-glycerol 3-phosphate. Second, the mitochondrial outer membrane enzyme glycerol-3-phosphate acyltransferase esterifies an acyl-group to the sn-1 position of sn-glycerol 3-phosphate to form 1-acyl-sn-glycerol 3-phosphate (lysophosphatidic acid or LPA). Third, the enzyme 1-acyl-sn-glycerol-3-phosphate acyltransferase converts LPA into phosphatidic acid (PA or 1,2-diacyl-sn-glycerol 3-phosphate) by esterifying an acyl-group to the sn-2 position of the glycerol backbone. PA is then transferred to the inner mitochondrial membrane to continue cardiolipin synthesis. Fourth, magnesium-dependent phosphatidate cytidylyltransferase catalyzes the conversion of PA into CDP-diacylglycerol. Fifth, CDP-diacylglycerol--glycerol-3-phosphate 3-phosphatidyltransferase synthesizes phosphatidylglycerophosphate (PGP). Sixth, phosphatidylglycerophosphatase and protein-tyrosine phosphatase dephosphorylates PGP to form phosphatidylglycerol (PG). Last, cardiolipin synthase catalyzes the synthesis of cardiolipin by transferring a phosphatidyl group from a second CDP-diacylglycerol to PG. It requires a divalent metal cation cofactor.

## Proteins
Glycerol-3-phosphate dehydrogenase [NAD(+)], cytoplasmic (Gpd1, P13707); Glycerol-3-phosphate dehydrogenase [NAD(+)], cytoplasmic (Gpd1, Q5DTS5); 1-Acyl-sn-glycerol-3-phosphate acyltransferase epsilon (Agpat5, Q9D1E8); 1-acyl-sn-glycerol-3-phosphate acyltransferase epsilon (Agpat5, Q8CGN6); Phosphatidate cytidylyltransferase 2 (Cds2, Q99L43); Phosphatidate cytidylyltransferase 2 (Cds2, Q6NSU1); CDP-diacylglycerol--glycerol-3-phosphate 3-phosphatidyltransferase, mitochondrial (Pgs1, Q8BHF7); CDP-diacylglycerol--glycerol-3-phosphate 3-phosphatidyltransferase, mitochondrial (Pgs1, Q8R4R7); Phosphatidylglycerophosphatase and protein-tyrosine phosphatase 1 (Ptpmt1, Q66GT5); Phosphatidylglycerophosphatase and protein-tyrosine phosphatase 1 (Ptpmt1, Q9D622); Glycerol-3-phosphate acyltransferase; Cardiolipin synthase

## Genes in the diagram
Gpam, Crls1

## Metabolites
Anteisotridecanoyl-CoA; CDP-DG(a-13:0/i-21:0); CDP-DG(a-17:0/i-12:0); Coenzyme A; Cytidine monophosphate; Cytidine triphosphate; Dihydroxyacetone phosphate; Glycerol 3-phosphate; Hydrogen Ion; Isoheneicosanoyl-CoA; LysoPA(a-13:0/0:0); NAD; NADH; PA(a-13:0/i-21:0); PG(16:0/16:0); PGP(a-13:0/i-21:0); Phosphate; Pyrophosphate; Water

## Reactions among these elements
1. Dihydroxyacetone phosphate + NADH => Glycerol 3-phosphate + NAD; enzyme: Glycerol-3-phosphate dehydrogenase [NAD(+)], cytoplasmic (Gpd1)
2. Anteisotridecanoyl-CoA + Glycerol 3-phosphate => Coenzyme A + LysoPA(a-13:0/0:0); enzyme: Glycerol-3-phosphate acyltransferase
3. LysoPA(a-13:0/0:0) + Isoheneicosanoyl-CoA => PA(a-13:0/i-21:0) + Coenzyme A; enzyme: 1-Acyl-sn-glycerol-3-phosphate acyltransferase epsilon
4. Cytidine triphosphate + PA(a-13:0/i-21:0) => Pyrophosphate + CDP-DG(a-13:0/i-21:0); enzyme: Phosphatidate cytidylyltransferase 2
5. CDP-DG(a-13:0/i-21:0) + Glycerol 3-phosphate => PGP(a-13:0/i-21:0) + Cytidine monophosphate; enzyme: CDP-diacylglycerol--glycerol-3-phosphate 3-phosphatidyltransferase, mitochondrial

## References
PMID 3027100, PMID 3755721, PMID 3015943, PMID 1721057, PMID 16682971, PMID 16141072